Glycine, serine, alanine, and threonine metabolism in Bacillus cereus BAG6X1 2
Subsystem of AGORA2 Bacillus cereus BAG6X1 2, a genome-scale metabolic model of Bacillus cereus BAG6X1 2, version 2.01. It holds 25 reactions and 40 genes.

1. aspartate kinase, irreversible (ASPKi)
   L-aspartate + ATP => 4-Phospho-L-aspartate + ADP  (cytosol)
   Genes: 1053195.3.1561.peg or 1053195.3.3273.peg

2. aspartate-semialdehyde dehydrogenase (ASAD), EC 1.2.1.11
   L-Aspartate 4-semialdehyde + NADP+ + phosphate <=> 4-Phospho-L-aspartate + H+ + NADPH  (cytosol)
   Genes: 1053195.3.2130_2.peg or 1053195.3.3274_2.peg
   MetaNetX MNXR832

3. choline dehydrogenase (CHOLD), EC 1.1.1.-, 1.1.1.1
   Choline + NAD+ => betaine aldehyde + H+ + NADH  (cytosol)
   Genes: (IEQ_RS04120 or IEQ_RS10685) or (IEQ_RS11400 or WP_002121163.1 or IEQ_RS09730 or WP_002119789.1 or WP_002118938.1 or IEQ_RS18790 or WP_002116693.1)
   Rhea 33054; KEGG R08557; MetaNetX MNXR96697

4. betaine-aldehyde dehydrogenase (BETALDHx), EC 1.2.1.8
   betaine aldehyde + H2O + NAD+ => glycine betaine + 2 H+ + NADH  (cytosol)
   Genes: IEQ_RS05870
   Rhea 15308; KEGG R02565; MetaNetX MNXR96237

5. betaine-aldehyde dehydrogenase (BETALDHy), EC 1.2.1.8
   betaine aldehyde + H2O + NADP+ => glycine betaine + 2 H+ + NADPH  (cytosol)
   Genes: IEQ_RS05870
   Rhea 30070; KEGG R02566; MetaNetX MNXR96238

6. pro-D[c]:oxygen oxidoreductase (deaminating) (D_PROHOX), EC 1.4.3.3
   O2 + D-proline => 1-pyrroline-2-carboxylate + Hydrogen peroxide + H+  (cytosol)
   Genes: IEQ_RS12000
   MetaNetX MNXR68756

7. glycerate dehydrogenase (GLYD), EC 1.1.1.29
   H+ + 3-hydroxypyruvate + NADH <=> D-glycerate + NAD+  (cytosol)
   Genes: (IEQ_RS24560 or IEQ_RS06175) or (IEQ_RS06175 or IEQ_RS24560) or (IEQ_RS06175 or IEQ_RS24560)
   MetaNetX MNXR2769

8. Glycerate dehydrogenase (NADP) (GLYDy), EC 1.1.1.79, 1.1.1.81
   H+ + 3-hydroxypyruvate + NADPH <=> D-glycerate + NADP+  (cytosol)
   Genes: (IEQ_RS24560 or IEQ_RS06175) or (IEQ_RS06175 or IEQ_RS24560)
   MetaNetX MNXR3016

9. homoserine dehydrogenase (NADH) (HSDx), EC 1.1.1.3
   L-homoserine + NAD+ <=> L-Aspartate 4-semialdehyde + H+ + NADH  (cytosol)
   Genes: 1053195.3.1697.peg or 1053195.3.2337.peg or 1053195.3.4482.peg
   MetaNetX MNXR3044

10. homoserine dehydrogenase (NADPH) (HSDy), EC 1.1.1.3
   L-homoserine + NADP+ <=> L-Aspartate 4-semialdehyde + H+ + NADPH  (cytosol)
   Genes: 1053195.3.1697.peg or 1053195.3.2337.peg or 1053195.3.4482.peg
   MetaNetX MNXR3045

11. homoserine kinase (HSK), EC 2.7.1.39
   ATP + L-homoserine => ADP + H+ + O-phosphonato-L-homoserine(2-)  (cytosol)
   Genes: 1053195.3.1699_6.peg
   Rhea 13988; KEGG R01771; MetaNetX MNXR100737

12. Threonine Synthase (THRS), EC 4.2.3.1
   H2O + O-phosphonato-L-homoserine(2-) => phosphate + L-threonine  (cytosol)
   Genes: 1053195.3.1698.peg
   KEGG R01466; MetaNetX MNXR104846

13. L-threonine dehydrogenase (THRD), EC 1.1.1.103
   NAD+ + L-threonine => L-2-amino-3-oxobutanoic acid + H+ + NADH  (cytosol)
   Genes: 1053195.3.473.peg
   MetaNetX MNXR69968

14. L-Threonine Deaminase (THRD_L), EC 4.3.1.19
   L-threonine => 2-Oxobutanoate + Ammonium  (cytosol)
   Genes: 1053195.3.1597_3.peg or 1053195.3.2158_2.peg
   KEGG R00996; MetaNetX MNXR104714

15. 3-Phospho-D-glycerateNAD+ 2-oxidoreductase (PGCDr), EC 1.1.1.95
   3-Phospho-D-glycerate + NAD+ <=> 3-phosphonatooxypyruvate(3-) + H+ + NADH  (cytosol)
   Genes: 1053195.3.2784.peg
   MetaNetX MNXR4184

16. Phosphoserine Transaminase (PSERT), EC 2.6.1.52
   3-phosphonatooxypyruvate(3-) + L-glutamate => 2-Oxoglutarate + O-Phospho-L-serine  (cytosol)
   Genes: 1053195.3.2785_2.peg
   Rhea 14332; KEGG R04173; MetaNetX MNXR103225

17. Phosphoserine Phosphatase (L-Serine) (PSP_L), EC 3.1.3.3
   H2O + O-Phospho-L-serine => phosphate + L-serine  (cytosol)
   Genes: 1053195.3.1046_4.peg
   Rhea 21211; KEGG R00582; MetaNetX MNXR103260

18. L-Serine hydro-lyase (adding homocysteine) (CYSTS2)
   Hydrogen sulfide + L-serine => L-cysteine + H2O  (cytosol)
   Genes: IEQ_RS18800
   MetaNetX MNXR35532

19. Glycine Hydroxymethyltransferase, Reversible (GHMT2r), EC 2.1.2.1
   L-serine + 5,6,7,8-Tetrahydrofolate <=> Glycine + H2O + 5,10-Methylenetetrahydrofolate  (cytosol)
   Genes: 1053195.3.4568.peg
   Rhea 15484; KEGG R00945; MetaNetX MNXR100142

20. glycine-cleavage complex (GCCa), EC 1.4.4.2
   Glycine + H+ + Lipoylprotein => S-Aminomethyldihydrolipoylprotein + CO2  (cytosol)
   Genes: IEQ_RS18090 or IEQ_RS18095
   MetaNetX MNXR55549

21. glycine cleavage complex (GCCb), EC 2.1.2.10
   S-Aminomethyldihydrolipoylprotein + 5,6,7,8-Tetrahydrofolate => Dihydrolipolprotein + 5,10-Methylenetetrahydrofolate + Ammonium  (cytosol)
   Genes: (IEQ_RS23910 and IEQ_RS18100) or (IEQ_RS01175 or WP_002115590.1)
   MetaNetX MNXR82977

22. glycine-cleavage complex (GCCc), EC 1.8.1.4
   Dihydrolipolprotein + NAD+ => H+ + Lipoylprotein + NADH  (cytosol)
   Genes: (unknown gene and IEQ_RS23910) or (IEQ_RS18095 and IEQ_RS23910 and IEQ_RS18090)
   MetaNetX MNXR2572

23. glycine C-acetyltransferase irreversible (GLYATi)
   Acetyl-CoA + Glycine => L-2-amino-3-oxobutanoic acid + CoA  (cytosol)
   Genes: 1053195.3.472_4.peg

24. sarcosine oxidase (SARCOX), EC 1.5.3.1
   H2O + O2 + Sarcosine => formaldehyde + Glycine + Hydrogen peroxide  (cytosol)
   Genes: unknown gene and IEQ_RS12020
   MetaNetX MNXR4772

25. d_Serine deaminase (SERD_D), EC 4.3.1.18
   D-serine => Ammonium + Pyruvate  (cytosol)
   Genes: IEQ_RS07710 or WP_002118108.1
   MetaNetX MNXR84189

Genes: 1053195.3.2130_2.peg, 1053195.3.3274_2.peg, 1053195.3.1561.peg, 1053195.3.3273.peg, IEQ_RS05870, IEQ_RS04120, IEQ_RS10685, IEQ_RS11400, WP_002121163.1, IEQ_RS09730, WP_002119789.1, WP_002118938.1, IEQ_RS18790, WP_002116693.1, IEQ_RS18800, IEQ_RS12000, IEQ_RS18090, IEQ_RS18095, IEQ_RS23910, IEQ_RS18100, IEQ_RS01175, WP_002115590.1, 1053195.3.4568.peg, 1053195.3.472_4.peg, IEQ_RS24560, IEQ_RS06175, 1053195.3.1697.peg, 1053195.3.2337.peg, 1053195.3.4482.peg, 1053195.3.1699_6.peg, 1053195.3.2784.peg, 1053195.3.2785_2.peg, 1053195.3.1046_4.peg, IEQ_RS12020, IEQ_RS07710, WP_002118108.1, 1053195.3.473.peg, 1053195.3.1597_3.peg, 1053195.3.2158_2.peg, 1053195.3.1698.peg